# Bacterial chemotaxis - Mycobacterium avium subsp. paratuberculosis MAP4
KEGG pathway mao02030
Organism: Mycobacterium avium subsp. paratuberculosis MAP4 (Prokaryotes > Bacteria > Actinomycetota > Mycobacterium)
Derived from the reference map by orthology, which does not show that the pathway is active here.
Only part of this genome's gene assignments is listed here.
Class: Cellular Processes > Cell motility

## Genes
  MAP4_0555: putative methyltransferase [K00575, K13924; EC 2.1.1.80, 2.1.1.80, 3.1.1.61]
  MAP4_0553: putative protein-glutamate methylesterase [K03412; EC 3.1.1.61, 3.5.1.44]
  MAP4_0556: putative CheB methylesterase [K03412; EC 3.1.1.61, 3.5.1.44]
